Pathway: Other types of O-glycan biosynthesis - Mycobacterium intracellulare subsp. intracellulare
KEGG pathway mid00514
Organism: Mycobacterium intracellulare subsp. intracellulare (Prokaryotes > Bacteria > Actinomycetota > Mycobacterium)
Genes are placed on KEGG's reference pathway by orthology. The organism may not use every step.
Class: Metabolism > Glycan biosynthesis and metabolism

## Reactions
- Dolichyl phosphate D-mannose + [Protein]-L-serine <=> Dolichyl phosphate + G13027 (R07620, EC 2.4.1.109). Catalysed by dolichyl-phosphate-mannose-protein mannosyltransferase: MIP_01638.
